Biosynthesis of nucleotide sugars - Methanothermobacter sp. MT-2
KEGG pathway metz01250
Organism: Methanothermobacter sp. MT-2 (Prokaryotes > Archaea > Methanobacteriota > Methanothermobacter)
The steps and any description are KEGG's general ones. This genome's genes are matched to them by orthology.
Class: Pathway map

dTDP-L-Rha biosynthesis, Glc-1P => dTDP-L-Rha (module M00793, complete in this genome):
Step 1: D-Glucose 1-phosphate => dTDP-glucose. dTTP + D-Glucose 1-phosphate <=> Diphosphate + dTDP-glucose (R02328, EC 2.7.7.24). Catalysed by glucose-1-phosphate thymidylyltransferase: METMT2_0191; UDP-N-acetylglucosamine diphosphorylase / glucose-1-phosphate thymidylyltransferase / UDP-N-acetylgalactosamine diphosphorylase / glucosamine-1-phosphate N-acetyltransferase / galactosamine-1-phosphate N-acetyltransferase: METMT2_0134.
Step 2: dTDP-glucose => dTDP-4-oxo-6-deoxy-D-glucose. dTDP-glucose <=> dTDP-4-oxo-6-deoxy-D-glucose + H2O (R06513, EC 4.2.1.46). Catalysed by dTDP-glucose 4,6-dehydratase: METMT2_0189, METMT2_0603.
Step 3: dTDP-4-oxo-6-deoxy-D-glucose <=> dTDP-4-dehydro-beta-L-rhamnose (R06514, EC 5.1.3.13). Catalysed by dTDP-4-dehydrorhamnose 3,5-epimerase: METMT2_0190.
Step 4: dTDP-4-dehydro-beta-L-rhamnose => dTDP-L-rhamnose. dTDP-L-rhamnose + NADP+ <=> dTDP-4-dehydro-beta-L-rhamnose + NADPH + H+ (R02777, EC 1.1.1.133). Catalysed by dTDP-4-dehydrorhamnose reductase: METMT2_0192.

UDP-GlcNAc biosynthesis, prokaryotes, Fru-6P => UDP-GlcNAc (module M00909, complete in this genome):
Step 1: D-Fructose 6-phosphate => D-Glucosamine 6-phosphate. L-Glutamine + D-Fructose 6-phosphate <=> L-Glutamate + D-Glucosamine 6-phosphate (R00768, EC 2.6.1.16). Catalysed by glutamine---fructose-6-phosphate transaminase (isomerizing): METMT2_0621, METMT2_0930.
Step 2: D-Glucosamine 6-phosphate => alpha-D-Glucosamine 1-phosphate. alpha-D-Glucosamine 1-phosphate <=> D-Glucosamine 6-phosphate (R02060, EC 5.4.2.10). Catalysed by phosphoglucosamine mutase: METMT2_0135.
Step 3: alpha-D-Glucosamine 1-phosphate => N-Acetyl-alpha-D-glucosamine 1-phosphate. Acetyl-CoA + alpha-D-Glucosamine 1-phosphate <=> CoA + N-Acetyl-alpha-D-glucosamine 1-phosphate (R05332, EC 2.3.1.157). Catalysed by UDP-N-acetylglucosamine diphosphorylase / glucose-1-phosphate thymidylyltransferase / UDP-N-acetylgalactosamine diphosphorylase / glucosamine-1-phosphate N-acetyltransferase / galactosamine-1-phosphate N-acetyltransferase: METMT2_0134.
Step 4: N-Acetyl-alpha-D-glucosamine 1-phosphate => UDP-N-acetyl-alpha-D-glucosamine. UTP + N-Acetyl-alpha-D-glucosamine 1-phosphate <=> Diphosphate + UDP-N-acetyl-alpha-D-glucosamine (R00416, EC 2.7.7.23). Catalysed by UDP-N-acetylglucosamine diphosphorylase / glucose-1-phosphate thymidylyltransferase / UDP-N-acetylgalactosamine diphosphorylase / glucosamine-1-phosphate N-acetyltransferase / galactosamine-1-phosphate N-acetyltransferase: METMT2_0134.

UDP-ManNAcA biosynthesis, UDP-GlcNAc => UDP-ManNAcA (module M01014, complete in this genome):
Step 1: UDP-N-acetyl-alpha-D-glucosamine <=> UDP-N-acetyl-D-mannosamine (R00420, EC 5.1.3.14). Catalysed by UDP-N-acetylglucosamine 2-epimerase (non-hydrolysing): METMT2_0910.
Step 2: UDP-N-acetyl-D-mannosamine => UDP-N-acetyl-D-mannosaminouronate. UDP-N-acetyl-D-mannosamine + 2 NAD+ + H2O <=> UDP-N-acetyl-D-mannosaminouronate + 2 NADH + 2 H+ (R03317, EC 1.1.1.336). Catalysed by UDP-N-acetyl-D-mannosaminuronic acid dehydrogenase: METMT2_0909.

UDP-Galf biosynthesis, UDP-Glc => UDP-Galf (module M01004, complete in this genome):
Step 1: UDP-glucose <=> UDP-alpha-D-galactose (R00291, EC 5.1.3.2). Catalysed by UDP-glucose 4-epimerase: METMT2_0431.
Step 2: UDP-alpha-D-galactose <=> UDP-alpha-D-galactofuranose (R00505, EC 5.4.99.9). Catalysed by UDP-galactopyranose mutase: METMT2_0633.

UDP-GalNAc biosynthesis, Fru-6P => UDP-GalNAc (module M01002, partly present):
Step 1: D-Fructose 6-phosphate => D-Glucosamine 6-phosphate. Reaction R00768 (METMT2_0621, METMT2_0930), as in step 1 of module M00909.
Step 2: D-Glucosamine 6-phosphate <=> D-Galactosamine 6-phosphate. Reaction R12220. No gene is listed for this step.
Step 3: D-Galactosamine 6-phosphate => alpha-D-Galactosamine 1-phosphate. Reaction R12221. No gene is listed for this step.
Step 4: alpha-D-Galactosamine 1-phosphate => N-Acetyl-alpha-D-galactosamine 1-phosphate. Acetyl-CoA + alpha-D-Galactosamine 1-phosphate <=> CoA + N-Acetyl-alpha-D-galactosamine 1-phosphate (R12242, EC 2.3.1.276). Catalysed by UDP-N-acetylglucosamine diphosphorylase / glucose-1-phosphate thymidylyltransferase / UDP-N-acetylgalactosamine diphosphorylase / glucosamine-1-phosphate N-acetyltransferase / galactosamine-1-phosphate N-acetyltransferase: METMT2_0134.
Step 5: N-Acetyl-alpha-D-galactosamine 1-phosphate => UDP-N-acetyl-D-galactosamine. UTP + N-Acetyl-alpha-D-galactosamine 1-phosphate <=> Diphosphate + UDP-N-acetyl-D-galactosamine (R10183, EC 2.7.7.83). Catalysed by UDP-N-acetylglucosamine diphosphorylase / glucose-1-phosphate thymidylyltransferase / UDP-N-acetylgalactosamine diphosphorylase / glucosamine-1-phosphate N-acetyltransferase / galactosamine-1-phosphate N-acetyltransferase: METMT2_0134.

UDP-Glc biosynthesis, Glc => UDP-Glc (module M00549, partly present):
Step 1: alpha-D-Glucose => alpha-D-Glucose 6-phosphate. Reaction R01786 or R02189. No gene is listed for this step.
Step 2: alpha-D-Glucose 6-phosphate => D-Glucose 1-phosphate. D-Glucose 1-phosphate <=> alpha-D-Glucose 6-phosphate (R00959, EC 5.4.2.2). Catalysed by phosphomannomutase / phosphoglucomutase: METMT2_0148.
Step 3: D-Glucose 1-phosphate => UDP-glucose. UTP + D-Glucose 1-phosphate <=> Diphosphate + UDP-glucose (R00289, EC 2.7.7.9). Catalysed by UTP--glucose-1-phosphate uridylyltransferase: METMT2_0429.

UDP-GalNAcA biosynthesis, UDP-GlcNAc => UDP-GalNAcA (module M01036, partly present):
Step 1: UDP-N-acetyl-alpha-D-glucosamine => UDP-N-acetyl-2-amino-2-deoxy-D-glucuronate. Reaction R00421. No gene is listed for this step.
Step 2: UDP-N-acetyl-2-amino-2-deoxy-D-glucuronate <=> UDP-N-acetyl-D-galactosaminuronic acid (R08706, EC 5.1.3.45). Catalysed by UDP-N-acetylglucosamine/UDP-N-acetyl-alpha-D-glucosaminouronate 4-epimerase: METMT2_0530.
Step 3: From the substrate of step 1: UDP-N-acetyl-alpha-D-glucosamine <=> UDP-N-acetyl-D-galactosamine (R00418, EC 5.1.3.7). Catalysed by UDP-N-acetylglucosamine/UDP-N-acetyl-alpha-D-glucosaminouronate 4-epimerase: METMT2_0530.
Step 4: UDP-N-acetyl-D-galactosamine => UDP-N-acetyl-D-galactosaminuronic acid. Reaction R06894. No gene is listed for this step.

Further reactions:
* D-Mannose 6-phosphate <=> D-Mannose 1-phosphate (R01818, EC 5.4.2.8). Catalysed by phosphomannomutase / phosphoglucomutase: METMT2_0148.
* UDP-L-arabinose <=> UDP-L-arabinofuranose (R09009, EC 5.4.99.9). Catalysed by UDP-galactopyranose mutase: METMT2_0633.

Modules complete in this genome:
* dTDP-L-Rha biosynthesis, Glc-1P => dTDP-L-Rha (M00793)
* UDP-GlcNAc biosynthesis, prokaryotes, Fru-6P => UDP-GlcNAc (M00909)
* UDP-ManNAcA biosynthesis, UDP-GlcNAc => UDP-ManNAcA (M01014)
* UDP-Galf biosynthesis, UDP-Glc => UDP-Galf (M01004)
